Lactobacillus rhamnosus strain ASCC 290 (Tjmoutinho/Lactobacillus): Alanine, aspartate and glutamate metabolism
Organism: Lacticaseibacillus rhamnosus
12 reactions and 13 genes.
The model file names no subsystems; reactions are grouped by the subsystem or pathway that their identifiers have in BiGG, VMH, KEGG or MetaCyc, so a group may be only a fragment of its pathway.

1. Succinate-semialdehyde:NADP+ oxidoreductase, EC 1.2.1.16, 1.2.1.79
   H2O + NADP + 4-Oxobutanoate => NADPH + Succinate + 2 H+  (cytosol)
   Genes: 47715_._129_._peg_._2030

2. N-Acetyl-L-aspartate amidohydrolase, EC 3.5.1.15
   H2O + N-Acetyl-L-aspartate <=> Acetate + L-Aspartate  (cytosol)
   Genes: 47715_._129_._peg_._2508

3. L-Aspartate:2-oxoglutarate aminotransferase, EC 2.6.1.1
   2-Oxoglutarate + L-Aspartate <=> L-Glutamate + Oxaloacetate  (cytosol)
   Genes: 47715_._129_._peg_._1258 or 47715_._129_._peg_._144

4. L-Glutamate:ammonia ligase (ADP-forming), EC 6.3.1.2
   ATP + NH3 + L-Glutamate => ADP + Phosphate + L-Glutamine + H+  (cytosol)
   Genes: 47715_._129_._peg_._1434

5. L-Glutamate:NADP+ oxidoreductase (transaminating), EC 1.4.1.13
   NADP + 2 L-Glutamate <=> NADPH + 2-Oxoglutarate + L-Glutamine + H+  (cytosol)
   Genes: 47715_._129_._peg_._2284 and 47715_._129_._peg_._2285

6. L-Glutamate:NADP+ oxidoreductase (deaminating), EC 1.4.1.3, 1.4.1.4
   H2O + NADP + L-Glutamate <=> NADPH + NH3 + 2-Oxoglutarate + H+  (cytosol)
   Genes: 47715_._129_._peg_._405

7. L-Citrulline:L-aspartate ligase (AMP-forming), EC 6.3.4.5
   ATP + L-Aspartate + Citrulline <=> PPi + AMP + 2 H+ + L-Argininosuccinate  (cytosol)
   Genes: 47715_._129_._peg_._2563

8. 2-(Nomega-L-arginino)succinate arginine-lyase (fumarate-forming), EC 4.3.2.1
   L-Argininosuccinate <=> L-Arginine + Fumarate  (cytosol)
   Genes: 47715_._129_._peg_._2564

9. L-Aspartate ammonia-lyase, EC 3.5.1.38, 4.3.1.1
   L-Aspartate <=> NH3 + Fumarate  (cytosol)
   Genes: 47715_._129_._peg_._2617

10. Succinate-semialdehyde:NAD+ oxidoreductase, EC 1.2.1.16, 1.2.1.24
   H2O + NAD + 4-Oxobutanoate => NADH + Succinate + 2 H+  (cytosol)
   Genes: 47715_._129_._peg_._2030

11. Carbon-dioxide:ammonia ligase (ADP-forming,carbamate-phosphorylating), EC 6.3.4.16, 6.3.4.16-
   H2O + 2 ATP + CO2 + NH3 <=> 2 ADP + Phosphate + 3 H+ + Carbamoylphosphate  (cytosol)
   Genes: 47715_._129_._peg_._2302

12. L-Asparagine amidohydrolase, EC 3.5.1.1, 3.5.1.38
   H2O + L-Asparagine => NH3 + L-Aspartate  (cytosol)
   Genes: 47715_._129_._peg_._1999